Pathway: Metabolic pathways - Aminipila luticellarii (part 1 of 5)
KEGG pathway amij01100
Organism: Aminipila luticellarii (Prokaryotes > Bacteria > Clostridia > Aminipila)
The steps and any description are KEGG's general ones. This genome's genes are matched to them by orthology.
Class: Pathway map

## Fatty acid biosynthesis, elongation (module M00083, complete in this genome)
1. Acetyl-[acyl-carrier protein] + Malonyl-[acyl-carrier protein] <=> Acetoacetyl-[acp]. Acetyl-[acyl-carrier protein] + Malonyl-[acyl-carrier protein] <=> Acetoacetyl-[acp] + CO2 + Acyl-carrier protein (R04355, EC 2.3.1.179). Catalysed by 3-oxoacyl-[acyl-carrier-protein] synthase II: fabF (EQM06_11520).
2. Acetoacetyl-[acp] <=> (3R)-3-Hydroxybutanoyl-[acyl-carrier protein]. (3R)-3-Hydroxybutanoyl-[acyl-carrier protein] + NADP+ <=> Acetoacetyl-[acp] + NADPH + H+ (R04533, EC 1.1.1.100). Catalysed by 3-oxoacyl-[acyl-carrier protein] reductase: fabG (EQM06_11525).
3. (3R)-3-Hydroxybutanoyl-[acyl-carrier protein] <=> But-2-enoyl-[acyl-carrier protein]. (3R)-3-Hydroxybutanoyl-[acyl-carrier protein] <=> But-2-enoyl-[acyl-carrier protein] + H2O (R04428, EC 4.2.1.59). Catalysed by 3-hydroxyacyl-[acyl-carrier-protein] dehydratase: fabZ (EQM06_11515).
4. But-2-enoyl-[acyl-carrier protein] <=> Butyryl-[acp]. Butyryl-[acp] + NAD+ <=> But-2-enoyl-[acyl-carrier protein] + NADH + H+ (R04429, EC 1.3.1.9). Catalysed by enoyl-[acyl-carrier protein] reductase II: fabK (EQM06_11535).
5. Butyryl-[acp] + Malonyl-[acyl-carrier protein] <=> 3-Oxohexanoyl-[acp]. Butyryl-[acp] + Malonyl-[acyl-carrier protein] <=> 3-Oxohexanoyl-[acp] + CO2 + Acyl-carrier protein (R04952, EC 2.3.1.179). Catalysed by 3-oxoacyl-[acyl-carrier-protein] synthase II: fabF.
6. 3-Oxohexanoyl-[acp] <=> (3R)-3-Hydroxyhexanoyl-[acyl-carrier protein]. (3R)-3-Hydroxyhexanoyl-[acyl-carrier protein] + NADP+ <=> 3-Oxohexanoyl-[acp] + NADPH + H+ (R04953, EC 1.1.1.100). Catalysed by 3-oxoacyl-[acyl-carrier protein] reductase: fabG.
7. (3R)-3-Hydroxyhexanoyl-[acyl-carrier protein] <=> trans-Hex-2-enoyl-[acp]. (3R)-3-Hydroxyhexanoyl-[acyl-carrier protein] <=> trans-Hex-2-enoyl-[acp] + H2O (R04954, EC 4.2.1.59). Catalysed by 3-hydroxyacyl-[acyl-carrier-protein] dehydratase: fabZ.
8. trans-Hex-2-enoyl-[acp] <=> Hexanoyl-[acp]. Hexanoyl-[acp] + NAD+ <=> trans-Hex-2-enoyl-[acp] + NADH + H+ (R04955, EC 1.3.1.9). Catalysed by enoyl-[acyl-carrier protein] reductase II: fabK.
9. Hexanoyl-[acp] + Malonyl-[acyl-carrier protein] <=> 3-Oxooctanoyl-[acp]. Hexanoyl-[acp] + Malonyl-[acyl-carrier protein] <=> 3-Oxooctanoyl-[acp] + CO2 + Acyl-carrier protein (R04957, EC 2.3.1.179). Catalysed by 3-oxoacyl-[acyl-carrier-protein] synthase II: fabF.
10. 3-Oxooctanoyl-[acp] <=> (3R)-3-Hydroxyoctanoyl-[acyl-carrier protein]. (3R)-3-Hydroxyoctanoyl-[acyl-carrier protein] + NADP+ <=> 3-Oxooctanoyl-[acp] + NADPH + H+ (R04536, EC 1.1.1.100). Catalysed by 3-oxoacyl-[acyl-carrier protein] reductase: fabG.
11. (3R)-3-Hydroxyoctanoyl-[acyl-carrier protein] <=> trans-Oct-2-enoyl-[acp]. (3R)-3-Hydroxyoctanoyl-[acyl-carrier protein] <=> trans-Oct-2-enoyl-[acp] + H2O (R04537, EC 4.2.1.59). Catalysed by 3-hydroxyacyl-[acyl-carrier-protein] dehydratase: fabZ.
12. trans-Oct-2-enoyl-[acp] <=> Octanoyl-[acp]. Octanoyl-[acp] + NAD+ <=> trans-Oct-2-enoyl-[acp] + NADH + H+ (R04958, EC 1.3.1.9). Catalysed by enoyl-[acyl-carrier protein] reductase II: fabK.
13. Octanoyl-[acp] + Malonyl-[acyl-carrier protein] <=> 3-Oxodecanoyl-[acp]. Octanoyl-[acp] + Malonyl-[acyl-carrier protein] <=> 3-Oxodecanoyl-[acp] + CO2 + Acyl-carrier protein (R04960, EC 2.3.1.179). Catalysed by 3-oxoacyl-[acyl-carrier-protein] synthase II: fabF.
14. 3-Oxodecanoyl-[acp] <=> (3R)-3-Hydroxydecanoyl-[acyl-carrier protein]. (3R)-3-Hydroxydecanoyl-[acyl-carrier protein] + NADP+ <=> 3-Oxodecanoyl-[acp] + NADPH (R04534, EC 1.1.1.100). Catalysed by 3-oxoacyl-[acyl-carrier protein] reductase: fabG.
15. (3R)-3-Hydroxydecanoyl-[acyl-carrier protein] <=> trans-Dec-2-enoyl-[acp]. (3R)-3-Hydroxydecanoyl-[acyl-carrier protein] <=> trans-Dec-2-enoyl-[acp] + H2O (R04535, EC 4.2.1.59). Catalysed by 3-hydroxyacyl-[acyl-carrier-protein] dehydratase: fabZ.
16. trans-Dec-2-enoyl-[acp] <=> Decanoyl-[acp]. Decanoyl-[acp] + NAD+ <=> trans-Dec-2-enoyl-[acp] + NADH + H+ (R04961, EC 1.3.1.9). Catalysed by enoyl-[acyl-carrier protein] reductase II: fabK.
17. Decanoyl-[acp] + Malonyl-[acyl-carrier protein] <=> 3-Oxododecanoyl-[acp]. Decanoyl-[acp] + Malonyl-[acyl-carrier protein] <=> 3-Oxododecanoyl-[acp] + CO2 + Acyl-carrier protein (R04963, EC 2.3.1.179). Catalysed by 3-oxoacyl-[acyl-carrier-protein] synthase II: fabF.
18. 3-Oxododecanoyl-[acp] <=> (3R)-3-Hydroxydodecanoyl-[acyl-carrier protein]. (3R)-3-Hydroxydodecanoyl-[acyl-carrier protein] + NADP+ <=> 3-Oxododecanoyl-[acp] + NADPH + H+ (R04964, EC 1.1.1.100). Catalysed by 3-oxoacyl-[acyl-carrier protein] reductase: fabG.
19. (3R)-3-Hydroxydodecanoyl-[acyl-carrier protein] <=> trans-Dodec-2-enoyl-[acp]. (3R)-3-Hydroxydodecanoyl-[acyl-carrier protein] <=> trans-Dodec-2-enoyl-[acp] + H2O (R04965, EC 4.2.1.59). Catalysed by 3-hydroxyacyl-[acyl-carrier-protein] dehydratase: fabZ.
20. trans-Dodec-2-enoyl-[acp] <=> Dodecanoyl-[acyl-carrier protein]. Dodecanoyl-[acyl-carrier protein] + NAD+ <=> trans-Dodec-2-enoyl-[acp] + NADH + H+ (R04724, EC 1.3.1.9). Catalysed by enoyl-[acyl-carrier protein] reductase II: fabK.
21. Dodecanoyl-[acyl-carrier protein] + Malonyl-[acyl-carrier protein] <=> 3-Oxotetradecanoyl-[acp]. Dodecanoyl-[acyl-carrier protein] + Malonyl-[acyl-carrier protein] <=> 3-Oxotetradecanoyl-[acp] + CO2 + Acyl-carrier protein (R04726, EC 2.3.1.179). Catalysed by 3-oxoacyl-[acyl-carrier-protein] synthase II: fabF.
22. 3-Oxotetradecanoyl-[acp] <=> (3R)-3-Hydroxytetradecanoyl-[acyl-carrier protein]. (3R)-3-Hydroxytetradecanoyl-[acyl-carrier protein] + NADP+ <=> 3-Oxotetradecanoyl-[acp] + NADPH + H+ (R04566, EC 1.1.1.100). Catalysed by 3-oxoacyl-[acyl-carrier protein] reductase: fabG.
23. (3R)-3-Hydroxytetradecanoyl-[acyl-carrier protein] <=> trans-Tetradec-2-enoyl-[acp]. (3R)-3-Hydroxytetradecanoyl-[acyl-carrier protein] <=> trans-Tetradec-2-enoyl-[acp] + H2O (R04568, EC 4.2.1.59). Catalysed by 3-hydroxyacyl-[acyl-carrier-protein] dehydratase: fabZ.
24. trans-Tetradec-2-enoyl-[acp] <=> Tetradecanoyl-[acp]. Tetradecanoyl-[acp] + NAD+ <=> trans-Tetradec-2-enoyl-[acp] + NADH + H+ (R04966, EC 1.3.1.9). Catalysed by enoyl-[acyl-carrier protein] reductase II: fabK.
25. Tetradecanoyl-[acp] + Malonyl-[acyl-carrier protein] <=> 3-Oxohexadecanoyl-[acp]. Tetradecanoyl-[acp] + Malonyl-[acyl-carrier protein] <=> 3-Oxohexadecanoyl-[acp] + CO2 + Acyl-carrier protein (R04968, EC 2.3.1.179). Catalysed by 3-oxoacyl-[acyl-carrier-protein] synthase II: fabF.
26. 3-Oxohexadecanoyl-[acp] <=> (3R)-3-Hydroxypalmitoyl-[acyl-carrier protein]. (3R)-3-Hydroxypalmitoyl-[acyl-carrier protein] + NADP+ <=> 3-Oxohexadecanoyl-[acp] + NADPH + H+ (R04543, EC 1.1.1.100). Catalysed by 3-oxoacyl-[acyl-carrier protein] reductase: fabG.
27. (3R)-3-Hydroxypalmitoyl-[acyl-carrier protein] <=> trans-Hexadec-2-enoyl-[acp]. (3R)-3-Hydroxypalmitoyl-[acyl-carrier protein] <=> trans-Hexadec-2-enoyl-[acp] + H2O (R04544, EC 4.2.1.59). Catalysed by 3-hydroxyacyl-[acyl-carrier-protein] dehydratase: fabZ.
28. trans-Hexadec-2-enoyl-[acp] <=> Hexadecanoyl-[acp]. Hexadecanoyl-[acp] + NAD+ <=> trans-Hexadec-2-enoyl-[acp] + NADH + H+ (R04969, EC 1.3.1.9). Catalysed by enoyl-[acyl-carrier protein] reductase II: fabK.

## Valine/isoleucine biosynthesis, pyruvate => valine / 2-oxobutanoate => isoleucine (module M00019, complete in this genome)
1. Pyruvate <=> (S)-2-Acetolactate. (S)-2-Acetolactate + CO2 <=> 2 Pyruvate (R00226, EC 2.2.1.6). Catalysed by acetolactate synthase I/II/III large subunit: ilvB (EQM06_00395); acetolactate synthase I/III small subunit: ilvN (EQM06_00400).
2. (S)-2-Acetolactate <=> 3-Hydroxy-3-methyl-2-oxobutanoic acid (R05071, EC 1.1.1.86). Catalysed by ketol-acid reductoisomerase: ilvC (EQM06_00405).
3. 3-Hydroxy-3-methyl-2-oxobutanoic acid => (R)-2,3-Dihydroxy-3-methylbutanoate. (R)-2,3-Dihydroxy-3-methylbutanoate + NADP+ <=> 3-Hydroxy-3-methyl-2-oxobutanoic acid + NADPH + H+ (R04440, EC 1.1.1.86). Catalysed by ketol-acid reductoisomerase: ilvC.
* Alternative to steps 2-3: (S)-2-Acetolactate => (R)-2,3-Dihydroxy-3-methylbutanoate. (R)-2,3-Dihydroxy-3-methylbutanoate + NADP+ <=> (S)-2-Acetolactate + NADPH + H+ (R04439, EC 1.1.1.86). Catalysed by ketol-acid reductoisomerase: ilvC.
4. (R)-2,3-Dihydroxy-3-methylbutanoate <=> 3-Methyl-2-oxobutanoic acid. (R)-2,3-Dihydroxy-3-methylbutanoate <=> 3-Methyl-2-oxobutanoic acid + H2O (R04441, EC 4.2.1.9). Catalysed by dihydroxy-acid dehydratase: ilvD (EQM06_00410).
5. 3-Methyl-2-oxobutanoic acid <=> L-Valine. L-Valine + 2-Oxoglutarate <=> 3-Methyl-2-oxobutanoic acid + L-Glutamate (R01214, EC 2.6.1.42). Catalysed by branched-chain amino acid aminotransferase: EQM06_08280.
6. New starting compound: 2-Oxobutanoate <=> (S)-2-Aceto-2-hydroxybutanoate. Pyruvate + 2-Oxobutanoate <=> (S)-2-Aceto-2-hydroxybutanoate + CO2 (R08648, EC 2.2.1.6). Catalysed by acetolactate synthase I/II/III large subunit: ilvB; acetolactate synthase I/III small subunit: ilvN.
7. (S)-2-Aceto-2-hydroxybutanoate <=> (R)-3-Hydroxy-3-methyl-2-oxopentanoate (R05069, EC 1.1.1.86). Catalysed by ketol-acid reductoisomerase: ilvC.
8. (R)-3-Hydroxy-3-methyl-2-oxopentanoate => (R)-2,3-Dihydroxy-3-methylpentanoate. (R)-2,3-Dihydroxy-3-methylpentanoate + NADP+ <=> (R)-3-Hydroxy-3-methyl-2-oxopentanoate + NADPH + H+ (R05068, EC 1.1.1.86). Catalysed by ketol-acid reductoisomerase: ilvC.
9. (R)-2,3-Dihydroxy-3-methylpentanoate <=> (S)-3-Methyl-2-oxopentanoic acid. (R)-2,3-Dihydroxy-3-methylpentanoate <=> (S)-3-Methyl-2-oxopentanoic acid + H2O (R05070, EC 4.2.1.9). Catalysed by dihydroxy-acid dehydratase: ilvD.
10. (S)-3-Methyl-2-oxopentanoic acid <=> L-Isoleucine. L-Isoleucine + 2-Oxoglutarate <=> (S)-3-Methyl-2-oxopentanoic acid + L-Glutamate (R02199, EC 2.6.1.42). Catalysed by branched-chain amino acid aminotransferase: EQM06_08280.

## Histidine biosynthesis, PRPP => histidine (module M00026, complete in this genome)
1. 5-Phospho-alpha-D-ribose 1-diphosphate <=> 1-(5-Phospho-D-ribosyl)-ATP. 1-(5-Phospho-D-ribosyl)-ATP + Diphosphate <=> ATP + 5-Phospho-alpha-D-ribose 1-diphosphate (R01071, EC 2.4.2.17). Catalysed by ATP phosphoribosyltransferase: EQM06_08365; ATP phosphoribosyltransferase regulatory subunit: EQM06_08360.
2. 1-(5-Phospho-D-ribosyl)-ATP <=> Phosphoribosyl-AMP. 1-(5-Phospho-D-ribosyl)-ATP + H2O <=> Phosphoribosyl-AMP + Diphosphate (R04035, EC 3.6.1.31). Catalysed by phosphoribosyl-AMP cyclohydrolase / phosphoribosyl-ATP pyrophosphohydrolase: EQM06_08400.
3. Phosphoribosyl-AMP <=> 5-(5-Phospho-D-ribosylaminoformimino)-1-(5-phosphoribosyl)-imidazole-4-carboxamide. Phosphoribosyl-AMP + H2O <=> 5-(5-Phospho-D-ribosylaminoformimino)-1-(5-phosphoribosyl)-imidazole-4-carboxamide (R04037, EC 3.5.4.19). Catalysed by phosphoribosyl-AMP cyclohydrolase / phosphoribosyl-ATP pyrophosphohydrolase: EQM06_08400.
4. 5-(5-Phospho-D-ribosylaminoformimino)-1-(5-phosphoribosyl)-imidazole-4-carboxamide <=> N-(5'-Phospho-D-1'-ribulosylformimino)-5-amino-1-(5''-phospho-D-ribosyl)-4-imidazolecarboxamide (R04640, EC 5.3.1.16). Catalysed by phosphoribosylformimino-5-aminoimidazole carboxamide ribotide isomerase: hisA (EQM06_08390).
5. N-(5'-Phospho-D-1'-ribulosylformimino)-5-amino-1-(5''-phospho-D-ribosyl)-4-imidazolecarboxamide <=> D-erythro-1-(Imidazol-4-yl)glycerol 3-phosphate. N-(5'-Phospho-D-1'-ribulosylformimino)-5-amino-1-(5''-phospho-D-ribosyl)-4-imidazolecarboxamide + L-Glutamine <=> D-erythro-1-(Imidazol-4-yl)glycerol 3-phosphate + 1-(5'-Phosphoribosyl)-5-amino-4-imidazolecarboxamide + L-Glutamate (R04558, EC 4.3.2.10). Catalysed by imidazole glycerol-phosphate synthase subunit HisF: hisF (EQM06_08395); imidazole glycerol-phosphate synthase subunit HisH: hisH (EQM06_08385).
6. D-erythro-1-(Imidazol-4-yl)glycerol 3-phosphate <=> 3-(Imidazol-4-yl)-2-oxopropyl phosphate. D-erythro-1-(Imidazol-4-yl)glycerol 3-phosphate <=> 3-(Imidazol-4-yl)-2-oxopropyl phosphate + H2O (R03457, EC 4.2.1.19). Catalysed by imidazoleglycerol-phosphate dehydratase: hisB (EQM06_08380).
7. 3-(Imidazol-4-yl)-2-oxopropyl phosphate <=> L-Histidinol phosphate. L-Histidinol phosphate + 2-Oxoglutarate <=> 3-(Imidazol-4-yl)-2-oxopropyl phosphate + L-Glutamate (R03243, EC 2.6.1.9). Catalysed by histidinol-phosphate aminotransferase: EQM06_00635, EQM06_08375.
8. L-Histidinol phosphate <=> L-Histidinol. L-Histidinol phosphate + H2O <=> L-Histidinol + Orthophosphate (R03013, EC 3.1.3.15). Catalysed by histidinol-phosphatase (PHP family): EQM06_06385.
9. L-Histidinol <=> L-Histidinal. L-Histidinol + NAD+ <=> L-Histidinal + NADH + H+ (R03012, EC 1.1.1.23). Catalysed by histidinol dehydrogenase: hisD (EQM06_08370).
10. L-Histidinal <=> L-Histidine. L-Histidinal + H2O + NAD+ <=> L-Histidine + NADH + H+ (R01163, EC 1.1.1.23). Catalysed by histidinol dehydrogenase: hisD.

## Cobalamin biosynthesis, cobyrinate a,c-diamide => cobalamin (module M00122, complete in this genome)
1. Cob(II)yrinate a,c diamide <=> Adenosyl cobyrinate a,c diamide. 2 ATP + 2 Cob(II)yrinate a,c diamide + [Reduced NADPH---hemoprotein reductase] <=> 2 Triphosphate + 2 Adenosyl cobyrinate a,c diamide + [Oxidized NADPH---hemoprotein reductase] (R12184, EC 2.5.1.17). Catalysed by cob(I)alamin adenosyltransferase: EQM06_04020.
2. Adenosyl cobyrinate a,c diamide <=> Adenosyl cobyrinate hexaamide. Adenosyl cobyrinate a,c diamide + 4 L-Glutamine + 4 ATP + 4 H2O <=> Adenosyl cobyrinate hexaamide + 4 L-Glutamate + 4 Orthophosphate + 4 ADP (R05225, EC 6.3.5.10). Catalysed by adenosylcobyric acid synthase: EQM06_06480.
3. Adenosyl cobyrinate hexaamide <=> Adenosyl cobinamide. ATP + Adenosyl cobyrinate hexaamide + (R)-1-Aminopropan-2-ol <=> ADP + Orthophosphate + Adenosyl cobinamide (R07302, EC 6.3.1.10). Catalysed by adenosylcobinamide-phosphate synthase: cobD (EQM06_06490).
4. Adenosyl cobinamide <=> Adenosyl cobinamide phosphate. Adenosyl cobinamide + ATP <=> Adenosyl cobinamide phosphate + ADP (R05221, EC 2.7.1.156). Catalysed by adenosylcobinamide kinase / adenosylcobinamide-phosphate guanylyltransferase: EQM06_10380. Alternatively: Adenosyl cobinamide + GTP <=> Adenosyl cobinamide phosphate + GDP (R06558, EC 2.7.1.156). Catalysed by adenosylcobinamide kinase / adenosylcobinamide-phosphate guanylyltransferase: EQM06_10380.
* Alternative to steps 3-4: Adenosyl cobyrinate hexaamide <=> Adenosyl cobinamide phosphate. Adenosyl cobyrinate hexaamide + D-1-Aminopropan-2-ol O-phosphate + ATP <=> Adenosyl cobinamide phosphate + ADP + Orthophosphate (R06529, EC 6.3.1.10). Catalysed by adenosylcobinamide-phosphate synthase: cobD.
5. Adenosyl cobinamide phosphate <=> Adenosine-GDP-cobinamide. Adenosyl cobinamide phosphate + GTP <=> Adenosine-GDP-cobinamide + Diphosphate (R05222, EC 2.7.7.62). Catalysed by adenosylcobinamide kinase / adenosylcobinamide-phosphate guanylyltransferase: EQM06_10380.
6. New starting compound: Dimethylbenzimidazole <=> N1-(5-Phospho-alpha-D-ribosyl)-5,6-dimethylbenzimidazole. Nicotinate D-ribonucleotide + Dimethylbenzimidazole <=> Nicotinate + N1-(5-Phospho-alpha-D-ribosyl)-5,6-dimethylbenzimidazole + H+ (R04148, EC 2.4.2.21). Catalysed by nicotinate-nucleotide--dimethylbenzimidazole phosphoribosyltransferase: cobT (EQM06_07940).
7. N1-(5-Phospho-alpha-D-ribosyl)-5,6-dimethylbenzimidazole <=> alpha-Ribazole. N1-(5-Phospho-alpha-D-ribosyl)-5,6-dimethylbenzimidazole + H2O <=> alpha-Ribazole + Orthophosphate (R04594, EC 3.1.3.73). Catalysed by alpha-ribazole phosphatase: EQM06_10370.
8. Adenosine-GDP-cobinamide + alpha-Ribazole <=> Cobamide coenzyme. Cobamide coenzyme + GMP <=> Adenosine-GDP-cobinamide + alpha-Ribazole (R05223, EC 2.7.8.26). Catalysed by adenosylcobinamide-GDP ribazoletransferase: EQM06_10375.

## Gluconeogenesis, oxaloacetate => fructose-6P (module M00003, complete in this genome)
1. Oxaloacetate <=> Phosphoenolpyruvate. ATP + Oxaloacetate <=> ADP + Phosphoenolpyruvate + CO2 (R00341, EC 4.1.1.49). Catalysed by phosphoenolpyruvate carboxykinase (ATP): EQM06_12430.
2. Phosphoenolpyruvate <=> 2-Phospho-D-glycerate. 2-Phospho-D-glycerate <=> Phosphoenolpyruvate + H2O (R00658, EC 4.2.1.11). Catalysed by enolase 1/2/3: EQM06_08295.
3. 2-Phospho-D-glycerate <=> 3-Phospho-D-glycerate (R01518, EC 5.4.2.12). Catalysed by 2,3-bisphosphoglycerate-independent phosphoglycerate mutase: EQM06_04095; 2,3-bisphosphoglycerate-independent phosphoglycerate mutase: EQM06_01375.
4. 3-Phospho-D-glycerate <=> 3-Phospho-D-glyceroyl phosphate. ATP + 3-Phospho-D-glycerate <=> ADP + 3-Phospho-D-glyceroyl phosphate (R01512, EC 2.7.2.3). Catalysed by phosphoglycerate kinase: EQM06_08305.
5. 3-Phospho-D-glyceroyl phosphate <=> D-Glyceraldehyde 3-phosphate. D-Glyceraldehyde 3-phosphate + Orthophosphate + NAD+ <=> 3-Phospho-D-glyceroyl phosphate + NADH + H+ (R01061, EC 1.2.1.12). Catalysed by glyceraldehyde 3-phosphate dehydrogenase (phosphorylating): gap (EQM06_08310), gap (EQM06_08355).
6. D-Glyceraldehyde 3-phosphate <=> Glycerone phosphate (R01015, EC 5.3.1.1). Catalysed by triosephosphate isomerase (TIM): EQM06_08300.
7. Glycerone phosphate + D-Glyceraldehyde 3-phosphate <=> D-Fructose 1,6-bisphosphate. D-Fructose 1,6-bisphosphate <=> Glycerone phosphate + D-Glyceraldehyde 3-phosphate (R01068, EC 4.1.2.13). Catalysed by fructose-bisphosphate aldolase, class II: fba (EQM06_09820).
8. D-Fructose 1,6-bisphosphate <=> D-Fructose 6-phosphate. D-Fructose 1,6-bisphosphate + H2O <=> D-Fructose 6-phosphate + Orthophosphate (R00762, EC 3.1.3.11). Catalysed by fructose-1,6-bisphosphatase III: EQM06_02385.

## C5 isoprenoid biosynthesis, non-mevalonate pathway (module M00096, complete in this genome)
1. D-Glyceraldehyde 3-phosphate + Pyruvate <=> 1-Deoxy-D-xylulose 5-phosphate. Pyruvate + D-Glyceraldehyde 3-phosphate <=> 1-Deoxy-D-xylulose 5-phosphate + CO2 (R05636, EC 2.2.1.7). Catalysed by 1-deoxy-D-xylulose-5-phosphate synthase: dxs (EQM06_06135).
2. 1-Deoxy-D-xylulose 5-phosphate <=> 2-C-Methyl-D-erythritol 4-phosphate. 2-C-Methyl-D-erythritol 4-phosphate + NADP+ <=> 1-Deoxy-D-xylulose 5-phosphate + NADPH + H+ (R05688, EC 1.1.1.267). Catalysed by 1-deoxy-D-xylulose-5-phosphate reductoisomerase: EQM06_07730.
3. 2-C-Methyl-D-erythritol 4-phosphate <=> 4-(Cytidine 5'-diphospho)-2-C-methyl-D-erythritol. 2-C-Methyl-D-erythritol 4-phosphate + CTP <=> 4-(Cytidine 5'-diphospho)-2-C-methyl-D-erythritol + Diphosphate (R05633, EC 2.7.7.60). Catalysed by 2-C-methyl-D-erythritol 4-phosphate cytidylyltransferase / 2-C-methyl-D-erythritol 2,4-cyclodiphosphate synthase: EQM06_10120.
4. 4-(Cytidine 5'-diphospho)-2-C-methyl-D-erythritol <=> 2-Phospho-4-(cytidine 5'-diphospho)-2-C-methyl-D-erythritol. 4-(Cytidine 5'-diphospho)-2-C-methyl-D-erythritol + ATP <=> 2-Phospho-4-(cytidine 5'-diphospho)-2-C-methyl-D-erythritol + ADP (R05634, EC 2.7.1.148). Catalysed by 4-diphosphocytidyl-2-C-methyl-D-erythritol kinase: ispE (EQM06_00775).
5. 2-Phospho-4-(cytidine 5'-diphospho)-2-C-methyl-D-erythritol <=> 2-C-Methyl-D-erythritol 2,4-cyclodiphosphate. 2-Phospho-4-(cytidine 5'-diphospho)-2-C-methyl-D-erythritol <=> 2-C-Methyl-D-erythritol 2,4-cyclodiphosphate + CMP (R05637, EC 4.6.1.12). Catalysed by 2-C-methyl-D-erythritol 4-phosphate cytidylyltransferase / 2-C-methyl-D-erythritol 2,4-cyclodiphosphate synthase: EQM06_10120.
6. 2-C-Methyl-D-erythritol 2,4-cyclodiphosphate <=> 1-Hydroxy-2-methyl-2-butenyl 4-diphosphate. 2-C-Methyl-D-erythritol 2,4-cyclodiphosphate + 2 Reduced ferredoxin <=> 1-Hydroxy-2-methyl-2-butenyl 4-diphosphate + H2O + 2 Oxidized ferredoxin (R08689, EC 1.17.7.1). Catalysed by (E)-4-hydroxy-3-methylbut-2-enyl-diphosphate synthase: EQM06_07720. Alternatively: 1-Hydroxy-2-methyl-2-butenyl 4-diphosphate + H2O + Oxidized flavodoxin <=> 2-C-Methyl-D-erythritol 2,4-cyclodiphosphate + Reduced flavodoxin (R10859, EC 1.17.7.3). Catalysed by (E)-4-hydroxy-3-methylbut-2-enyl-diphosphate synthase: EQM06_07720.
7. 1-Hydroxy-2-methyl-2-butenyl 4-diphosphate <=> Isopentenyl diphosphate. Reaction R05884. No gene is listed for this step.
8. Isopentenyl diphosphate <=> Dimethylallyl diphosphate (R01123, EC 5.3.3.2). Catalysed by isopentenyl-diphosphate Delta-isomerase: EQM06_00070.

## Lysine biosynthesis, DAP dehydrogenase pathway, aspartate => lysine (module M00526, complete in this genome)
1. L-Aspartate <=> 4-Phospho-L-aspartate. ATP + L-Aspartate <=> ADP + 4-Phospho-L-aspartate (R00480, EC 2.7.2.4). Catalysed by aspartate kinase: EQM06_11580.
2. 4-Phospho-L-aspartate <=> L-Aspartate 4-semialdehyde. L-Aspartate 4-semialdehyde + Orthophosphate + NADP+ <=> 4-Phospho-L-aspartate + NADPH + H+ (R02291, EC 1.2.1.11). Catalysed by aspartate-semialdehyde dehydrogenase: asd (EQM06_05975).
3. L-Aspartate 4-semialdehyde <=> (2S,4S)-4-Hydroxy-2,3,4,5-tetrahydrodipicolinate. L-Aspartate 4-semialdehyde + Pyruvate <=> (2S,4S)-4-Hydroxy-2,3,4,5-tetrahydrodipicolinate + H2O (R10147, EC 4.3.3.7). Catalysed by 4-hydroxy-tetrahydrodipicolinate synthase: EQM06_05970.
4. (2S,4S)-4-Hydroxy-2,3,4,5-tetrahydrodipicolinate <=> 2,3,4,5-Tetrahydrodipicolinate. 2,3,4,5-Tetrahydrodipicolinate + NAD+ + H2O <=> (2S,4S)-4-Hydroxy-2,3,4,5-tetrahydrodipicolinate + NADH + H+ (R04198, EC 1.17.1.8). Catalysed by 4-hydroxy-tetrahydrodipicolinate reductase: dapB (EQM06_02025). Alternatively: 2,3,4,5-Tetrahydrodipicolinate + NADP+ + H2O <=> (2S,4S)-4-Hydroxy-2,3,4,5-tetrahydrodipicolinate + NADPH + H+ (R04199, EC 1.17.1.8). Catalysed by 4-hydroxy-tetrahydrodipicolinate reductase: dapB.
5. 2,3,4,5-Tetrahydrodipicolinate <=> L-2-Amino-6-oxoheptanedioate. L-2-Amino-6-oxoheptanedioate <=> 2,3,4,5-Tetrahydrodipicolinate + H2O (R04336). Non-enzymatic.
6. L-2-Amino-6-oxoheptanedioate <=> meso-2,6-Diaminoheptanedioate. meso-2,6-Diaminoheptanedioate + NADP+ + H2O <=> L-2-Amino-6-oxoheptanedioate + Ammonia + NADPH + H+ (R02755, EC 1.4.1.16). Catalysed by diaminopimelate dehydrogenase: EQM06_07400.
7. meso-2,6-Diaminoheptanedioate <=> L-Lysine. meso-2,6-Diaminoheptanedioate <=> L-Lysine + CO2 (R00451, EC 4.1.1.20). Catalysed by diaminopimelate decarboxylase: lysA (EQM06_03945), lysA (EQM06_12215).

## De novo pyrimidine biosynthesis, glutamine (+ PRPP) => UMP (module M00051, complete in this genome)
1. L-Glutamine <=> Carbamoyl phosphate. 2 ATP + L-Glutamine + HCO3- + H2O <=> 2 ADP + Orthophosphate + L-Glutamate + Carbamoyl phosphate (R00575, EC 6.3.5.5). Catalysed by carbamoyl-phosphate synthase large subunit: carB (EQM06_09010); carbamoyl-phosphate synthase small subunit: carA (EQM06_09015).
2. Carbamoyl phosphate <=> N-Carbamoyl-L-aspartate. Carbamoyl phosphate + L-Aspartate <=> Orthophosphate + N-Carbamoyl-L-aspartate (R01397, EC 2.1.3.2). Catalysed by aspartate carbamoyltransferase catalytic subunit: pyrB (EQM06_04200); aspartate carbamoyltransferase regulatory subunit: EQM06_04205.
3. N-Carbamoyl-L-aspartate <=> (S)-Dihydroorotate. (S)-Dihydroorotate + H2O <=> N-Carbamoyl-L-aspartate (R01993, EC 3.5.2.3). Catalysed by dihydroorotase: EQM06_04210.
4. (S)-Dihydroorotate <=> Orotate. (S)-Dihydroorotate + NAD+ <=> Orotate + H+ + NADH (R01869, EC 1.3.1.14). Catalysed by dihydroorotate dehydrogenase electron transfer subunit: EQM06_04220; dihydroorotate dehydrogenase (NAD+) catalytic subunit: EQM06_04225.
5. Orotate + 5-Phospho-alpha-D-ribose 1-diphosphate <=> Orotidine 5'-phosphate. Orotidine 5'-phosphate + Diphosphate <=> Orotate + 5-Phospho-alpha-D-ribose 1-diphosphate (R01870, EC 2.4.2.10). Catalysed by orotate phosphoribosyltransferase: EQM06_04260.
6. Orotidine 5'-phosphate <=> UMP. Orotidine 5'-phosphate <=> UMP + CO2 (R00965, EC 4.1.1.23). Catalysed by orotidine-5'-phosphate decarboxylase: pyrF (EQM06_04215).

## Citrate cycle, first carbon oxidation, oxaloacetate => 2-oxoglutarate (module M00010, complete in this genome)
1. Oxaloacetate + Acetyl-CoA <=> Citrate. Citrate + CoA <=> Acetyl-CoA + H2O + Oxaloacetate (R00351, EC 2.3.3.5). Catalysed by 2-methylcitrate synthase: EQM06_09855, EQM06_11955.
2. Citrate <=> Isocitrate. Citrate <=> cis-Aconitate + H2O (R01325, EC 4.2.1.3). Catalysed by aconitate hydratase A / 2-methylisocitrate dehydratase: EQM06_08340. Then: Isocitrate <=> cis-Aconitate + H2O (R01900, EC 4.2.1.3). Catalysed by aconitate hydratase A / 2-methylisocitrate dehydratase: EQM06_08340. Alternatively: Citrate <=> Isocitrate (R01324, EC 4.2.1.3). Catalysed by aconitate hydratase A / 2-methylisocitrate dehydratase: EQM06_08340.
3. Isocitrate <=> 2-Oxoglutarate. Isocitrate + NAD+ <=> 2-Oxoglutarate + CO2 + NADH + H+ (R00709, EC 1.1.1.41). Catalysed by isocitrate dehydrogenase (NAD+): EQM06_08345.

## Coenzyme A biosynthesis, pantothenate => CoA (module M00120, complete in this genome)
1. Pantothenate <=> D-4'-Phosphopantothenate. ATP + Pantothenate <=> ADP + D-4'-Phosphopantothenate (R03018, EC 2.7.1.33). Catalysed by type III pantothenate kinase: EQM06_10260.
2. D-4'-Phosphopantothenate <=> (R)-4'-Phosphopantothenoyl-L-cysteine. CTP + D-4'-Phosphopantothenate + L-Cysteine <=> CMP + Diphosphate + (R)-4'-Phosphopantothenoyl-L-cysteine (R04231, EC 6.3.2.5). Catalysed by phosphopantothenoylcysteine decarboxylase / phosphopantothenate---cysteine ligase: coaBC (EQM06_12045).
3. (R)-4'-Phosphopantothenoyl-L-cysteine <=> Pantetheine 4'-phosphate. (R)-4'-Phosphopantothenoyl-L-cysteine <=> Pantetheine 4'-phosphate + CO2 (R03269, EC 4.1.1.36). Catalysed by phosphopantothenoylcysteine decarboxylase / phosphopantothenate---cysteine ligase: coaBC.
4. Pantetheine 4'-phosphate <=> Dephospho-CoA. ATP + Pantetheine 4'-phosphate <=> Diphosphate + Dephospho-CoA (R03035, EC 2.7.7.3). Catalysed by pantetheine-phosphate adenylyltransferase: EQM06_05940.
5. Dephospho-CoA <=> CoA. ATP + Dephospho-CoA <=> ADP + CoA (R00130, EC 2.7.1.24). Catalysed by dephospho-CoA kinase: EQM06_06365.

## Histidine degradation, histidine => N-formiminoglutamate => glutamate (module M00045, complete in this genome)
1. L-Histidine <=> Urocanate. L-Histidine <=> Urocanate + Ammonia (R01168, EC 4.3.1.3). Catalysed by histidine ammonia-lyase: hutH (EQM06_00440).
2. Urocanate <=> 4-Imidazolone-5-propanoate. 4-Imidazolone-5-propanoate <=> Urocanate + H2O (R02914, EC 4.2.1.49). Catalysed by urocanate hydratase: EQM06_00445.
3. 4-Imidazolone-5-propanoate <=> N-Formimino-L-glutamate. 4-Imidazolone-5-propanoate + H2O <=> N-Formimino-L-glutamate (R02288, EC 3.5.2.7). Catalysed by imidazolonepropionase: EQM06_00450.
4. N-Formimino-L-glutamate <=> N-Formyl-L-glutamate. Reaction R02286. No gene is listed for this step.
5. N-Formyl-L-glutamate <=> L-Glutamate. Reaction R00525. No gene is listed for this step.
* Alternative to steps 4-5: N-Formimino-L-glutamate <=> L-Glutamate. 5-Formiminotetrahydrofolate + L-Glutamate <=> Tetrahydrofolate + N-Formimino-L-glutamate (R02287, EC 2.1.2.5). Catalysed by glutamate formiminotransferase / 5-formyltetrahydrofolate cyclo-ligase: ftcD (EQM06_00460).

## Leucine biosynthesis, 2-oxoisovalerate => 2-oxoisocaproate (module M00432, complete in this genome)
1. 3-Methyl-2-oxobutanoic acid + Acetyl-CoA <=> alpha-Isopropylmalate. alpha-Isopropylmalate + CoA <=> Acetyl-CoA + 3-Methyl-2-oxobutanoic acid + H2O (R01213, EC 2.3.3.13). Catalysed by 2-isopropylmalate synthase: EQM06_00390.
2. alpha-Isopropylmalate => (2R,3S)-3-Isopropylmalate. alpha-Isopropylmalate <=> 2-Isopropylmaleate + H2O (R03968, EC 4.2.1.33). Catalysed by 3-isopropylmalate/(R)-2-methylmalate dehydratase large subunit: EQM06_00365, EQM06_00375; 3-isopropylmalate/(R)-2-methylmalate dehydratase small subunit: EQM06_00370, leuD (EQM06_00380). Then: (2R,3S)-3-Isopropylmalate <=> 2-Isopropylmaleate + H2O (R04001, EC 4.2.1.33). Catalysed by 3-isopropylmalate/(R)-2-methylmalate dehydratase large subunit: EQM06_00365, EQM06_00375; 3-isopropylmalate/(R)-2-methylmalate dehydratase small subunit: EQM06_00370, leuD.
3. (2R,3S)-3-Isopropylmalate <=> 4-Methyl-2-oxopentanoate. (2R,3S)-3-Isopropylmalate + NAD+ <=> (2S)-2-Isopropyl-3-oxosuccinate + NADH + H+ (R04426, EC 1.1.1.85). Catalysed by 3-isopropylmalate dehydrogenase: leuB (EQM06_00385). Then: 4-Methyl-2-oxopentanoate + CO2 <=> (2S)-2-Isopropyl-3-oxosuccinate (R01652). Non-enzymatic.

## C10-C20 isoprenoid biosynthesis, bacteria (module M00364, complete in this genome)
1. Dimethylallyl diphosphate + Isopentenyl diphosphate <=> Geranyl diphosphate. Dimethylallyl diphosphate + Isopentenyl diphosphate <=> Diphosphate + Geranyl diphosphate (R01658, EC 2.5.1.1). Catalysed by geranylgeranyl diphosphate synthase, type II: EQM06_06130.
